Metabolic pathways - Pygoscelis adeliae (Adelie penguin) (part 3 of 12)
KEGG pathway padl01100
Organism: Pygoscelis adeliae (Adelie penguin) (Eukaryotes > Animals > Birds > other Neoaves)
Derived from the reference map by orthology, which does not show that the pathway is active here.
Only part of this genome's gene assignments is listed here.

Pyrimidine ribonucleotide biosynthesis, UMP => UDP/UTP,CDP/CTP (module M00052, complete in this genome)
2. UDP <=> UTP. ATP + UDP <=> ADP + UTP (R00156, EC 2.7.4.6). Catalysed by nucleoside-diphosphate kinase: 103916674, 103916675, 103917201, NME7, NME6; adenylate/nucleoside-diphosphate kinase: AK9.
3. UTP <=> CTP. ATP + UTP + Ammonia <=> ADP + Orthophosphate + CTP (R00571, EC 6.3.4.2). Catalysed by CTP synthase: CTPS1 (103916255), CTPS2 (103918211). Alternatively: ATP + UTP + L-Glutamine + H2O <=> ADP + Orthophosphate + CTP + L-Glutamate (R00573, EC 6.3.4.2). Catalysed by CTP synthase: CTPS1, CTPS2.
4. CTP <=> CDP. ATP + CDP <=> ADP + CTP (R00570, EC 2.7.4.6). Catalysed by nucleoside-diphosphate kinase: 103916674, 103916675, 103917201, NME7, NME6; adenylate/nucleoside-diphosphate kinase: AK9.

C1-unit interconversion, eukaryotes (module M00141, complete in this genome)
1. Tetrahydrofolate <=> 5,10-Methylenetetrahydrofolate. 5,10-Methylenetetrahydrofolate + Glycine + H2O <=> Tetrahydrofolate + L-Serine (R00945, EC 2.1.2.1). Catalysed by glycine hydroxymethyltransferase: SHMT1 (103921452), SHMT2 (103925439).
2. 5,10-Methylenetetrahydrofolate <=> 5,10-Methenyltetrahydrofolate. 5,10-Methylenetetrahydrofolate + NADP+ <=> 5,10-Methenyltetrahydrofolate + NADPH (R01220, EC 1.5.1.5). Catalysed by methylenetetrahydrofolate dehydrogenase (NADP+) / methenyltetrahydrofolate cyclohydrolase / formyltetrahydrofolate synthetase: MTHFD1 (103924255). Alternatively: 5,10-Methylenetetrahydrofolate + NAD+ <=> 5,10-Methenyltetrahydrofolate + NADH (R01218, EC 1.5.1.15). Catalysed by methylenetetrahydrofolate dehydrogenase(NAD+) / 5,10-methenyltetrahydrofolate cyclohydrolase: MTHFD2 (103917169), MTHFD2L (103917712).
3. 5,10-Methenyltetrahydrofolate <=> 10-Formyltetrahydrofolate. 5,10-Methenyltetrahydrofolate + H2O <=> 10-Formyltetrahydrofolate + H+ (R01655, EC 3.5.4.9). Catalysed by methylenetetrahydrofolate dehydrogenase (NADP+) / methenyltetrahydrofolate cyclohydrolase / formyltetrahydrofolate synthetase: MTHFD1; methylenetetrahydrofolate dehydrogenase(NAD+) / 5,10-methenyltetrahydrofolate cyclohydrolase: MTHFD2, MTHFD2L.
4. 10-Formyltetrahydrofolate <=> Tetrahydrofolate. Tetrahydrofolate + Formate + ATP <=> ADP + Orthophosphate + 10-Formyltetrahydrofolate (R00943, EC 6.3.4.3). Catalysed by methylenetetrahydrofolate dehydrogenase (NADP+) / methenyltetrahydrofolate cyclohydrolase / formyltetrahydrofolate synthetase: MTHFD1; monofunctional C1-tetrahydrofolate synthase, mitochondrial: MTHFD1L (103917054).

Pentose phosphate pathway, non-oxidative phase, fructose-6P => ribose-5P (module M00007, complete in this genome)
1. D-Fructose 6-phosphate + D-Glyceraldehyde 3-phosphate <=> D-Erythrose 4-phosphate + D-Xylulose 5-phosphate (R01067, EC 2.2.1.1). Catalysed by transketolase: TKT (103925490).
2. D-Erythrose 4-phosphate + D-Fructose 6-phosphate <=> Sedoheptulose 7-phosphate + D-Glyceraldehyde 3-phosphate. Sedoheptulose 7-phosphate + D-Glyceraldehyde 3-phosphate <=> D-Erythrose 4-phosphate + D-Fructose 6-phosphate (R08575, EC 2.2.1.2). Catalysed by transaldolase: TALDO1 (103925109).
3. Sedoheptulose 7-phosphate + D-Glyceraldehyde 3-phosphate <=> D-Ribose 5-phosphate + D-Xylulose 5-phosphate (R01641, EC 2.2.1.1). Catalysed by transketolase: TKT.
4. D-Xylulose 5-phosphate <=> D-Ribulose 5-phosphate. D-Ribulose 5-phosphate <=> D-Xylulose 5-phosphate (R01529, EC 5.1.3.1). Catalysed by ribulose-phosphate 3-epimerase: RPE (103921651).
5. D-Ribulose 5-phosphate <=> D-Ribose 5-phosphate. D-Ribose 5-phosphate <=> D-Ribulose 5-phosphate (R01056, EC 5.3.1.6). Catalysed by ribose 5-phosphate isomerase A: RPIA (103923525).

Sphingosine biosynthesis (module M00099, complete in this genome)
1. Palmitoyl-CoA <=> 3-Dehydrosphinganine. Palmitoyl-CoA + L-Serine <=> 3-Dehydrosphinganine + CoA + CO2 (R01281, EC 2.3.1.50). Catalysed by serine palmitoyltransferase: SPTLC2 (103912978), SPTLC3 (103913117), SPTLC1 (103918125).
2. 3-Dehydrosphinganine <=> Sphinganine. Sphinganine + NADP+ <=> 3-Dehydrosphinganine + NADPH + H+ (R02978, EC 1.1.1.102). Catalysed by 3-dehydrosphinganine reductase: KDSR (103919233).
3. Sphinganine <=> Dihydroceramide. Acyl-CoA + Sphinganine <=> CoA + Dihydroceramide (R06517, EC 2.3.1.291, 2.3.1.297, 2.3.1.298, 2.3.1.299). Catalysed by sphingoid base N-stearoyltransferase: CERS1 (103923274); sphingoid base N-palmitoyltransferase: CERS5 (103914717), CERS6 (103918187); very-long-chain ceramide synthase: 103916058, 103916087; very-long-chain ceramide synthase / ultra-long-chain ceramide synthase: CERS3 (103914771).
4. Dihydroceramide <=> N-Acylsphingosine. Dihydroceramide + 2 Ferrocytochrome b5 + Oxygen + 2 H+ <=> N-Acylsphingosine + 2 Ferricytochrome b5 + 2 H2O (R06519, EC 1.14.19.17). Catalysed by sphingolipid 4-desaturase/C4-monooxygenase: DEGS2 (103920395), DEGS1 (103925021).
5. N-Acylsphingosine <=> Sphingosine. N-Acylsphingosine + H2O <=> Fatty acid + Sphingosine (R01494, EC 3.5.1.23). Catalysed by alkaline ceramidase: ACER1 (103916284), ACER2 (103920427); acid ceramidase: ASAH1 (103926331); neutral ceramidase: ASAH2 (103924283).

Keratan sulfate degradation (module M00079, complete in this genome)
1. Keratan sulfate <=> (Gal)2 (GlcNAc)2 (S)3. Reaction R07805.
2. (Gal)2 (GlcNAc)2 (S)3 <=> (Gal)2 (GlcNAc)2 (S)2. G01945 + H2O <=> G01977 + Sulfate (R07806, EC 3.1.6.4). Catalysed by N-acetylgalactosamine-6-sulfatase: GALNS (103919464).
3. (Gal)2 (GlcNAc)2 (S)2 <=> (Gal)1 (GlcNAc)2 (S)2. G01977 + H2O <=> G13073 + D-Galactose (R07807, EC 3.2.1.23). Catalysed by beta-galactosidase: GLB1 (103914534).
4. (Gal)1 (GlcNAc)2 (S)2 <=> (Gal)1 (GlcNAc)2 (S)1. G13073 + H2O <=> G13074 + Sulfate (R07808, EC 3.1.6.14). Catalysed by N-acetylglucosamine-6-sulfatase: GNS (103920047).
5. (Gal)1 (GlcNAc)2 (S)1 <=> (Gal)1 (GlcNAc)1 (S)1. G13074 + H2O <=> G01391 + N-Acetyl-D-glucosamine (R07809, EC 3.2.1.52). Catalysed by hexosaminidase: HEXA (103913428), HEXB (103919747).
* Alternative to steps 4-5: (Gal)1 (GlcNAc)2 (S)2 <=> (Gal)1 (GlcNAc)1 (S)1. G13073 + H2O <=> G01391 + N-Acetyl-D-glucosamine 6-sulfate (R07810, EC 3.2.1.52). Catalysed by hexosaminidase: HEXA, HEXB.

Molybdenum cofactor biosynthesis, GTP => molybdenum cofactor (module M00880, complete in this genome)
1. GTP <=> (8S)-3',8-Cyclo-7,8-dihydroguanosine 5'-triphosphate. GTP + S-Adenosyl-L-methionine + Reduced acceptor <=> (8S)-3',8-Cyclo-7,8-dihydroguanosine 5'-triphosphate + 5'-Deoxyadenosine + L-Methionine + Acceptor (R09394, EC 4.1.99.22). Catalysed by GTP 3',8-cyclase / cyclic pyranopterin monophosphate synthase: MOCS1 (103922871).
2. (8S)-3',8-Cyclo-7,8-dihydroguanosine 5'-triphosphate <=> Precursor Z. (8S)-3',8-Cyclo-7,8-dihydroguanosine 5'-triphosphate + H2O <=> Precursor Z + Diphosphate (R11372, EC 4.6.1.17). Catalysed by GTP 3',8-cyclase / cyclic pyranopterin monophosphate synthase: MOCS1.
3. Precursor Z <=> Molybdopterin. Precursor Z + 2 Thiocarboxy-[sulfur-carrier protein] <=> Molybdopterin + 2 Sulfur-carrier protein (R09395, EC 2.8.1.12). Catalysed by molybdopterin synthase catalytic subunit: 103919436.
4. Molybdopterin <=> Adenylated molybdopterin. ATP + Molybdopterin <=> Diphosphate + Adenylated molybdopterin (R09726, EC 2.7.7.75). Catalysed by gephyrin: GPHN (103914370).
5. Adenylated molybdopterin <=> Molybdoenzyme molybdenum cofactor. Adenylated molybdopterin + Molybdate <=> Molybdoenzyme molybdenum cofactor + AMP + H2O (R09735, EC 2.10.1.1). Catalysed by gephyrin: GPHN.

Guanine ribonucleotide degradation, GMP => Urate (module M00959, complete in this genome)
1. GMP <=> Guanosine. GMP + H2O <=> Guanosine + Orthophosphate (R01227, EC 3.1.3.5). Catalysed by 5'-nucleotidase: 103915536, NT5C, NT5M, NT5C2, 103920686, NT5C1A; 5'-nucleotidase: NT5E.
2. Guanosine <=> Guanine. Guanosine + Orthophosphate <=> Guanine + alpha-D-Ribose 1-phosphate (R02147, EC 2.4.2.1). Catalysed by purine-nucleoside phosphorylase: PNP; purine-nucleoside/S-methyl-5'-thioadenosine phosphorylase / adenosine deaminase: LACC1.
3. Guanine <=> Xanthine. Guanine + H2O <=> Xanthine + Ammonia (R01676, EC 3.5.4.3). Catalysed by guanine deaminase: GDA (103920377).
4. Xanthine <=> Urate. Reaction R02103 (XDH), as in step 7 of module M00958. Alternatively: Reaction R02107 (XDH), as in step 7 of module M00958.

CMP-Neu5Ac/Neu5Gc biosynthesis, animals, UDP-GlcNAc => CMP-Neu5Ac => CMP-Neu5Gc (module M00955, complete in this genome)
1. UDP-N-acetyl-alpha-D-glucosamine <=> N-Acetyl-D-mannosamine. UDP-N-acetyl-alpha-D-glucosamine + H2O <=> N-Acetyl-D-mannosamine + UDP (R00414, EC 3.2.1.183). Catalysed by bifunctional UDP-N-acetylglucosamine 2-epimerase / N-acetylmannosamine kinase: GNE (103923237).
2. N-Acetyl-D-mannosamine <=> N-Acetyl-D-mannosamine 6-phosphate. ATP + N-Acetyl-D-mannosamine <=> ADP + N-Acetyl-D-mannosamine 6-phosphate (R02705, EC 2.7.1.60). Catalysed by bifunctional UDP-N-acetylglucosamine 2-epimerase / N-acetylmannosamine kinase: GNE.
3. N-Acetyl-D-mannosamine 6-phosphate <=> N-Acetylneuraminate 9-phosphate. N-Acetylneuraminate 9-phosphate + Orthophosphate <=> N-Acetyl-D-mannosamine 6-phosphate + Phosphoenolpyruvate + H2O (R04435, EC 2.5.1.56, 2.5.1.57). Catalysed by sialic acid synthase: NANS (103923247).
4. N-Acetylneuraminate 9-phosphate <=> N-Acetylneuraminate. N-Acetylneuraminate 9-phosphate + H2O <=> N-Acetylneuraminate + Orthophosphate (R01805, EC 3.1.3.29). Catalysed by N-acylneuraminate-9-phosphatase: NANP (103922880).
5. N-Acetylneuraminate <=> CMP-N-acetylneuraminate. CTP + N-Acetylneuraminate <=> Diphosphate + CMP-N-acetylneuraminate (R01117, EC 2.7.7.43). Catalysed by N-acylneuraminate/3-deoxy-D-glycero-D-galacto-nononate cytidylyltransferase: CMAS (103924479).
6. CMP-N-acetylneuraminate <=> CMP-N-glycoloylneuraminate. Reaction R01115.

Thyroid hormone biosynthesis, tyrosine => triiodothyronine/thyroxine (module M00043, complete in this genome)
1. L-Tyrosine <=> 3-Iodo-L-tyrosine. Hydroiodic acid + 3-Iodo-L-tyrosine <=> Iodine + L-Tyrosine (R03539, EC 1.11.1.8). Catalysed by thyroid peroxidase: TPO (103921358).
2. 3-Iodo-L-tyrosine <=> 3,5-Diiodo-L-tyrosine. Hydroiodic acid + 3,5-Diiodo-L-tyrosine <=> 3-Iodo-L-tyrosine + Iodine (R03973, EC 1.11.1.8). Catalysed by thyroid peroxidase: TPO.
3. 3,5-Diiodo-L-tyrosine <=> Triiodothyronine. 3-Iodo-L-tyrosine + 3,5-Diiodo-L-tyrosine + Hydrogen peroxide <=> Triiodothyronine + Dehydroalanine + 2 H2O (R03953, EC 1.11.1.8). Catalysed by thyroid peroxidase: TPO.
4. From the product of step 2: 3,5-Diiodo-L-tyrosine <=> Thyroxine. 2 3,5-Diiodo-L-tyrosine + Hydrogen peroxide <=> Thyroxine + Dehydroalanine + 2 H2O (R03208, EC 1.11.1.8). Catalysed by thyroid peroxidase: TPO.

Methionine degradation (module M00035, complete in this genome)
1. L-Methionine <=> S-Adenosyl-L-methionine. Orthophosphate + Diphosphate + S-Adenosyl-L-methionine <=> ATP + L-Methionine + H2O (R00177, EC 2.5.1.6). Catalysed by S-adenosylmethionine synthetase: MAT2B (103912324), MAT2A (103923232), MAT1A (103924200).
2. S-Adenosyl-L-methionine <=> S-Adenosyl-L-homocysteine. S-Adenosyl-L-methionine + DNA cytosine <=> S-Adenosyl-L-homocysteine + 5-Methylcytosine in DNA (R04858, EC 2.1.1.37). Catalysed by DNA (cytosine-5)-methyltransferase 1: 103925635; DNA (cytosine-5)-methyltransferase 3: DNMT3B (103912473).
3. S-Adenosyl-L-homocysteine <=> L-Homocysteine. S-Adenosyl-L-homocysteine + H2O <=> Adenosine + L-Homocysteine (R00192, EC 3.13.2.1). Catalysed by adenosylhomocysteinase: AHCY (103912393), AHCYL2 (103922799), AHCYL1 (103925925).
4. L-Serine + L-Homocysteine <=> L-Cystathionine. L-Serine + L-Homocysteine <=> L-Cystathionine + H2O (R01290, EC 4.2.1.22). Catalysed by cystathionine beta-synthase: 103920301, 103920345.

Adenine ribonucleotide biosynthesis, IMP => ADP,ATP (module M00049, complete in this genome)
1. IMP <=> N6-(1,2-Dicarboxyethyl)-AMP. GTP + IMP + L-Aspartate <=> GDP + Orthophosphate + N6-(1,2-Dicarboxyethyl)-AMP (R01135, EC 6.3.4.4). Catalysed by adenylosuccinate synthase: ADSS2 (103914593), ADSS1 (103920547).
2. N6-(1,2-Dicarboxyethyl)-AMP <=> AMP. N6-(1,2-Dicarboxyethyl)-AMP <=> Fumarate + AMP (R01083, EC 4.3.2.2). Catalysed by adenylosuccinate lyase: ADSL (103915708).
3. AMP => ADP. ATP + AMP <=> 2 ADP (R00127, EC 2.7.4.3). Catalysed by adenylate kinase: AK4 (103914038), AK8 (103915358), AK7 (103915678), AK2 (103923737), AK5 (103925163); adenylate kinase: AK6 (103923433); adenylate/nucleoside-diphosphate kinase: AK9. Alternatively: Nucleoside triphosphate + AMP <=> NDP + ADP (R00333, EC 2.7.4.10). Catalysed by nucleoside-triphosphate--adenylate kinase: AK3 (103919672).
4. ADP <=> ATP. ATP + NDP <=> ADP + Nucleoside triphosphate (R00331, EC 2.7.4.6). Catalysed by nucleoside-diphosphate kinase: 103916674, 103916675, 103917201, NME7, NME6; adenylate/nucleoside-diphosphate kinase: AK9.

Inositol phosphate metabolism, PI=> PIP2 => Ins(1,4,5)P3 => Ins(1,3,4,5)P4 (module M00130, complete in this genome)
1. 1-Phosphatidyl-D-myo-inositol <=> 1-Phosphatidyl-1D-myo-inositol 4-phosphate. ATP + 1-Phosphatidyl-D-myo-inositol <=> ADP + 1-Phosphatidyl-1D-myo-inositol 4-phosphate (R03361, EC 2.7.1.67). Catalysed by phosphatidylinositol 4-kinase A: PI4KA (103922592); phosphatidylinositol 4-kinase type 2: PI4K2B (103913396), PI4K2A (103916329); phosphatidylinositol 4-kinase B: PI4KB (103924095).
2. 1-Phosphatidyl-1D-myo-inositol 4-phosphate <=> 1-Phosphatidyl-D-myo-inositol 4,5-bisphosphate. ATP + 1-Phosphatidyl-1D-myo-inositol 4-phosphate <=> ADP + 1-Phosphatidyl-D-myo-inositol 4,5-bisphosphate (R03469, EC 2.7.1.68). Catalysed by 1-phosphatidylinositol-4-phosphate 5-kinase: PIP5K1C (103916065), PIP5K1B (103920365), PIP5K1A (103924092).
3. 1-Phosphatidyl-D-myo-inositol 4,5-bisphosphate <=> D-myo-Inositol 1,4,5-trisphosphate. 1-Phosphatidyl-D-myo-inositol 4,5-bisphosphate + H2O <=> D-myo-Inositol 1,4,5-trisphosphate + 1,2-Diacyl-sn-glycerol (R03435, EC 3.1.4.11). Catalysed by phosphatidylinositol phospholipase C, gamma-1: PLCG1 (103912439), 103925979; phosphatidylinositol phospholipase C, delta: PLCD4 (103917674), PLCD3 (103920631), PLCD1 (103924728); phosphatidylinositol phospholipase C, beta: PLCB4 (103913124), PLCB1 (103913125), PLCB2 (103924964); phosphatidylinositol phospholipase C, gamma-2: PLCG2 (103923865); phosphatidylinositol phospholipase C, epsilon: PLCE1 (103921343); phosphatidylinositol phospholipase C, zeta: PLCZ1 (103924343); phosphatidylinositol phospholipase C, eta: PLCH2 (103913959), PLCH1 (103925305).
4. D-myo-Inositol 1,4,5-trisphosphate <=> 1D-myo-Inositol 1,3,4,5-tetrakisphosphate. ATP + D-myo-Inositol 1,4,5-trisphosphate <=> ADP + 1D-myo-Inositol 1,3,4,5-tetrakisphosphate (R03433, EC 2.7.1.127). Catalysed by 1D-myo-inositol-triphosphate 3-kinase: ITPKA (103912853), ITPKB (103925010).

Melatonin biosynthesis, animals, tryptophan => serotonin => melatonin (module M00037, complete in this genome)
1. L-Tryptophan <=> 5-Hydroxy-L-tryptophan. Tetrahydrobiopterin + L-Tryptophan + Oxygen <=> 5-Hydroxy-L-tryptophan + Dihydrobiopterin + H2O (R01814, EC 1.14.16.4). Catalysed by tryptophan 5-monooxygenase: TPH2 (103920030), TPH1 (103920766).
2. 5-Hydroxy-L-tryptophan <=> Serotonin. 5-Hydroxy-L-tryptophan <=> Serotonin + CO2 (R02701, EC 4.1.1.28). Catalysed by aromatic-L-amino-acid/L-tryptophan decarboxylase: DDC (103922341).
3. Serotonin <=> N-Acetylserotonin. Acetyl-CoA + Serotonin <=> CoA + N-Acetylserotonin (R02911, EC 2.3.1.87). Catalysed by arylalkylamine N-acetyltransferase: AANAT (103921009).
4. N-Acetylserotonin <=> Melatonin. S-Adenosyl-L-methionine + N-Acetylserotonin <=> S-Adenosyl-L-homocysteine + Melatonin (R03130, EC 2.1.1.4). Catalysed by acetylserotonin O-methyltransferase: ASMT (103923027).

Histidine degradation, histidine => N-formiminoglutamate => glutamate (module M00045, complete in this genome)
1. L-Histidine <=> Urocanate. L-Histidine <=> Urocanate + Ammonia (R01168, EC 4.3.1.3). Catalysed by histidine ammonia-lyase: HAL (103914631).
2. Urocanate <=> 4-Imidazolone-5-propanoate. 4-Imidazolone-5-propanoate <=> Urocanate + H2O (R02914, EC 4.2.1.49). Catalysed by urocanate hydratase: UROC1 (103921897).
3. 4-Imidazolone-5-propanoate <=> N-Formimino-L-glutamate. 4-Imidazolone-5-propanoate + H2O <=> N-Formimino-L-glutamate (R02288, EC 3.5.2.7). Catalysed by imidazolonepropionase: AMDHD1 (103914664).
4. N-Formimino-L-glutamate <=> N-Formyl-L-glutamate. Reaction R02286.
5. N-Formyl-L-glutamate <=> L-Glutamate. Reaction R00525.
* Alternative to steps 4-5: N-Formimino-L-glutamate <=> L-Glutamate. 5-Formiminotetrahydrofolate + L-Glutamate <=> Tetrahydrofolate + N-Formimino-L-glutamate (R02287, EC 2.1.2.5). Catalysed by glutamate formiminotransferase / formiminotetrahydrofolate cyclodeaminase: FTCD (103914216).

Galactose degradation, Leloir pathway, galactose => alpha-D-glucose-1P (module M00632, complete in this genome)
1. D-Galactose <=> alpha-D-Galactose (R10619, EC 5.1.3.3). Catalysed by aldose 1-epimerase: GALM (103925074).
2. alpha-D-Galactose <=> alpha-D-Galactose 1-phosphate. ATP + alpha-D-Galactose <=> ADP + alpha-D-Galactose 1-phosphate (R01092, EC 2.7.1.6). Catalysed by galactokinase: GALK1 (103917474).
3. alpha-D-Galactose 1-phosphate + UDP-glucose <=> UDP-alpha-D-galactose + D-Glucose 1-phosphate. UDP-glucose + alpha-D-Galactose 1-phosphate <=> D-Glucose 1-phosphate + UDP-alpha-D-galactose (R00955, EC 2.7.7.12). Catalysed by UDPglucose--hexose-1-phosphate uridylyltransferase: GALT (103925912).
4. UDP-alpha-D-galactose <=> UDP-glucose. UDP-glucose <=> UDP-alpha-D-galactose (R00291, EC 5.1.3.2). Catalysed by UDP-glucose 4-epimerase: GALE (103923765).

Sulfoglycolipids biosynthesis, ceramide/1-alkyl-2-acylglycerol => sulfatide/seminolipid (module M00067, complete in this genome)
1. N-Acylsphingosine <=> Galactosylceramide. UDP-alpha-D-galactose + N-Acylsphingosine <=> UDP + Galactosylceramide (R01500, EC 2.4.1.47). Catalysed by ceramide galactosyltransferase: 103915563, UGT8 (103926098).
2. Galactosylceramide <=> Sulfatide. 3'-Phosphoadenylyl sulfate + Galactosylceramide <=> Adenosine 3',5'-bisphosphate + Sulfatide (R04017, EC 2.8.2.11). Catalysed by galactosylceramide sulfotransferase: GAL3ST1 (103914427).
3. New starting compound: 1-Alkyl-2-acylglycerol <=> Galactosyl-1-alkyl-2-acylglycerol. 1-Alkyl-2-acylglycerol + UDP-alpha-D-galactose <=> Galactosyl-1-alkyl-2-acylglycerol + UDP (R10804, EC 2.4.1.47). Catalysed by ceramide galactosyltransferase: 103915563, UGT8.
4. Galactosyl-1-alkyl-2-acylglycerol <=> Seminolipid. 3'-Phosphoadenylyl sulfate + Galactosyl-1-alkyl-2-acylglycerol <=> Adenosine 3',5'-bisphosphate + Seminolipid (R10805, EC 2.8.2.11). Catalysed by galactosylceramide sulfotransferase: GAL3ST1.

Dermatan sulfate degradation (module M00076, complete in this genome)
1. Dermatan sulfate <=> (GalNAc)2 (GlcA)1 (LIdoA)1 (S)3. Reaction R07820.
2. (GalNAc)2 (GlcA)1 (LIdoA)1 (S)3 <=> (GalNAc)2 (GlcA)1 (LIdoA)1 (S)2. G13041 + H2O <=> G13042 + Sulfate (R07821, EC 3.1.6.13). Catalysed by iduronate 2-sulfatase: IDS (103922912).
3. (GalNAc)2 (GlcA)1 (LIdoA)1 (S)2 <=> (GalNAc)2 (GlcA)1 (S)2. G13042 + H2O <=> G12336 + L-Iduronic acid (R07822, EC 3.2.1.76). Catalysed by L-iduronidase: IDUA (103923229).
4. (GalNAc)2 (GlcA)1 (S)2 <=> (GalNAc)2 (GlcA)1 (S)1. G12336 + H2O <=> G13043 + Sulfate (R07823, EC 3.1.6.12). Catalysed by arylsulfatase B: ARSB (103919762).
5. (GalNAc)2 (GlcA)1 (S)1 <=> DWA-2. G13043 + H2O <=> DWA-2 + N-Acetylgalactosamine (R07824, EC 3.2.1.35). Catalysed by hyaluronoglucosaminidase: 103915098, 103915100, SPAM1 (103923834), HYAL4 (103923853), 103923854.

Fatty acid biosynthesis, initiation (module M00082, complete in this genome)
1. Acetyl-CoA <=> Malonyl-CoA. ATP + Acetyl-CoA + HCO3- <=> ADP + Orthophosphate + Malonyl-CoA (R00742, EC 6.4.1.2). Catalysed by acetyl-CoA carboxylase / biotin carboxylase 2: ACACB (103925656); acetyl-CoA carboxylase / biotin carboxylase 1: ACACA (103921184).
2. Malonyl-CoA <=> Malonyl-[acyl-carrier protein]. Malonyl-CoA + Acyl-carrier protein <=> CoA + Malonyl-[acyl-carrier protein] (R01626, EC 2.3.1.39, 2.3.1.85). Catalysed by [acyl-carrier-protein] S-malonyltransferase: MCAT (103924469); fatty acid synthase, animal type: FASN.
3. From the substrate of step 1: Acetyl-CoA <=> Acetyl-[acyl-carrier protein]. Acetyl-CoA + Acyl-carrier protein <=> CoA + Acetyl-[acyl-carrier protein] (R01624, EC 2.3.1.85). Catalysed by fatty acid synthase, animal type: FASN.
4. Acetyl-[acyl-carrier protein] + Malonyl-[acyl-carrier protein] <=> Acetoacetyl-[acp]. Reaction R04355 (FASN, OXSM), as in step 1 of module M00083.

Triacylglycerol biosynthesis (module M00089, complete in this genome)
1. sn-Glycerol 3-phosphate <=> 1-Acyl-sn-glycerol 3-phosphate. sn-Glycerol 3-phosphate + Acyl-CoA <=> 1-Acyl-sn-glycerol 3-phosphate + CoA (R00851, EC 2.3.1.15). Catalysed by glycerol-3-phosphate O-acyltransferase 1/2: GPAM (103918575); glycerol-3-phosphate O-acyltransferase 3/4: 103919897, 103919898, GPAT4 (103920546).
2. 1-Acyl-sn-glycerol 3-phosphate <=> Phosphatidate. Phosphatidate + CoA <=> 1-Acyl-sn-glycerol 3-phosphate + Acyl-CoA (R02241, EC 2.3.1.51). Catalysed by lysophosphatidate acyltransferase: AGPAT2 (103915338), 103916601, 103926080; lysocardiolipin and lysophospholipid acyltransferase: LCLAT1 (103925002); lysophospholipid acyltransferase 1/2: MBOAT1 (103919103), MBOAT2 (103924059); lysophosphatidic acid acyltransferase / lysophosphatidylinositol acyltransferase: AGPAT4 (103914148), AGPAT3 (103922506); lysophosphatidiate acyltransferase: AGPAT5 (103924692).
3. Phosphatidate <=> 1,2-Diacyl-sn-glycerol. Phosphatidate + H2O <=> 1,2-Diacyl-sn-glycerol + Orthophosphate (R02239, EC 3.1.3.4). Catalysed by phospholipid phosphatase: PLPP3 (103913360), PLPP1 (103919442), PLPP2 (103923468); phosphatidate phosphatase LPIN: LPIN3 (103912442), LPIN2 (103917807), LPIN1 (103924031).
4. 1,2-Diacyl-sn-glycerol <=> Triacylglycerol. Triacylglycerol + CoA <=> 1,2-Diacyl-sn-glycerol + Acyl-CoA (R02251, EC 2.3.1.20). Catalysed by diacylglycerol O-acyltransferase 2: DGAT2 (103915186), 103919207.

UDP-GlcNAc biosynthesis, eukaryotes, Fru-6P => UDP-GlcNAc (module M00892, complete in this genome)
1. D-Fructose 6-phosphate <=> D-Glucosamine 6-phosphate. L-Glutamine + D-Fructose 6-phosphate <=> L-Glutamate + D-Glucosamine 6-phosphate (R00768, EC 2.6.1.16). Catalysed by glutamine---fructose-6-phosphate transaminase (isomerizing): GFPT2 (103915833), GFPT1 (103919669).
2. D-Glucosamine 6-phosphate <=> N-Acetyl-D-glucosamine 6-phosphate. Acetyl-CoA + D-Glucosamine 6-phosphate <=> CoA + N-Acetyl-D-glucosamine 6-phosphate (R02058, EC 2.3.1.4). Catalysed by glucosamine-phosphate N-acetyltransferase: GNPNAT1 (103915985).
3. N-Acetyl-D-glucosamine 6-phosphate <=> N-Acetyl-alpha-D-glucosamine 1-phosphate (R08193, EC 5.4.2.3). Catalysed by phosphoacetylglucosamine mutase: PGM3 (103924584).
4. N-Acetyl-alpha-D-glucosamine 1-phosphate <=> UDP-N-acetyl-alpha-D-glucosamine. UTP + N-Acetyl-alpha-D-glucosamine 1-phosphate <=> Diphosphate + UDP-N-acetyl-alpha-D-glucosamine (R00416, EC 2.7.7.23). Catalysed by UDP-N-acetylglucosamine/UDP-N-acetylgalactosamine diphosphorylase: UAP1 (103914078), UAP1L1 (103915502).

Proline metabolism (module M00972, complete in this genome)
1. L-Ornithine <=> L-Glutamate 5-semialdehyde. L-Ornithine + 2-Oxoglutarate <=> L-Glutamate 5-semialdehyde + L-Glutamate (R00667, EC 2.6.1.13). Catalysed by ornithine--oxo-acid transaminase: OAT (103918530).
2. L-Glutamate 5-semialdehyde <=> (S)-1-Pyrroline-5-carboxylate. L-Glutamate 5-semialdehyde <=> (S)-1-Pyrroline-5-carboxylate + H2O (R03314). Non-enzymatic.
3. (S)-1-Pyrroline-5-carboxylate <=> L-Proline. L-Proline + NAD+ <=> (S)-1-Pyrroline-5-carboxylate + NADH + H+ (R01248, EC 1.5.1.2). Catalysed by pyrroline-5-carboxylate reductase: PYCR1 (103917463), PYCR3 (103922162). Alternatively: L-Proline + NADP+ <=> (S)-1-Pyrroline-5-carboxylate + NADPH + H+ (R01251, EC 1.5.1.2). Catalysed by pyrroline-5-carboxylate reductase: PYCR1, PYCR3.
4. L-Proline <=> (S)-1-Pyrroline-5-carboxylate. L-Proline + Quinone <=> (S)-1-Pyrroline-5-carboxylate + Hydroquinone (R01253, EC 1.5.5.2). Catalysed by proline dehydrogenase: 103914440.

Serine biosynthesis, glycerate-3P => serine (module M00020, complete in this genome)
1. 3-Phospho-D-glycerate <=> 3-Phosphonooxypyruvate. 3-Phospho-D-glycerate + NAD+ <=> 3-Phosphonooxypyruvate + NADH + H+ (R01513, EC 1.1.1.95). Catalysed by D-3-phosphoglycerate dehydrogenase / 2-oxoglutarate reductase: PHGDH (103914088).
2. 3-Phosphonooxypyruvate <=> O-Phospho-L-serine. O-Phospho-L-serine + 2-Oxoglutarate <=> 3-Phosphonooxypyruvate + L-Glutamate (R04173, EC 2.6.1.52). Catalysed by phosphoserine aminotransferase: PSAT1 (103920386).
3. O-Phospho-L-serine <=> L-Serine. O-Phospho-L-serine + H2O <=> L-Serine + Orthophosphate (R00582, EC 3.1.3.3). Catalysed by phosphoserine phosphatase: PSPH (103925603).

GABA (gamma-Aminobutyrate) shunt (module M00027, complete in this genome)
1. L-Glutamate <=> 4-Aminobutanoate. L-Glutamate <=> 4-Aminobutanoate + CO2 (R00261, EC 4.1.1.15). Catalysed by glutamate decarboxylase: GAD1 (103918195), GAD2 (103921209).
2. 4-Aminobutanoate <=> Succinate semialdehyde. 4-Aminobutanoate + 2-Oxoglutarate <=> Succinate semialdehyde + L-Glutamate (R01648, EC 2.6.1.19). Catalysed by 4-aminobutyrate aminotransferase / (S)-3-amino-2-methylpropionate transaminase: ABAT (103917555).
3. Succinate semialdehyde <=> Succinate. Succinate semialdehyde + NAD+ + H2O <=> Succinate + NADH + H+ (R00713, EC 1.2.1.24). Catalysed by succinate-semialdehyde dehydrogenase: ALDH5A1 (103919106).

C10-C20 isoprenoid biosynthesis, non-plant eukaryotes (module M00367, complete in this genome)
1. Dimethylallyl diphosphate + Isopentenyl diphosphate <=> Geranyl diphosphate. Dimethylallyl diphosphate + Isopentenyl diphosphate <=> Diphosphate + Geranyl diphosphate (R01658, EC 2.5.1.1). Catalysed by farnesyl diphosphate synthase: FDPS (103913293); geranylgeranyl diphosphate synthase, type III: GGPS1 (103921234).
2. Geranyl diphosphate + Isopentenyl diphosphate <=> trans,trans-Farnesyl diphosphate. Geranyl diphosphate + Isopentenyl diphosphate <=> Diphosphate + trans,trans-Farnesyl diphosphate (R02003, EC 2.5.1.10). Catalysed by farnesyl diphosphate synthase: FDPS; geranylgeranyl diphosphate synthase, type III: GGPS1.
3. trans,trans-Farnesyl diphosphate + Isopentenyl diphosphate <=> Geranylgeranyl diphosphate. trans,trans-Farnesyl diphosphate + Isopentenyl diphosphate <=> Diphosphate + Geranylgeranyl diphosphate (R02061, EC 2.5.1.29). Catalysed by geranylgeranyl diphosphate synthase, type III: GGPS1.

Inositol phosphate metabolism, Ins(1,3,4)P3 => phytate (module M00132, complete in this genome)
1. 1D-myo-Inositol 1,3,4-trisphosphate <=> 1D-myo-Inositol 1,3,4,6-tetrakisphosphate. ATP + 1D-myo-Inositol 1,3,4-trisphosphate <=> ADP + 1D-myo-Inositol 1,3,4,6-tetrakisphosphate (R03429, EC 2.7.1.159). Catalysed by inositol-1,3,4-trisphosphate 5/6-kinase / inositol-tetrakisphosphate 1-kinase: ITPK1 (103923943).
2. 1D-myo-Inositol 1,3,4,6-tetrakisphosphate <=> 1D-myo-Inositol 1,3,4,5,6-pentakisphosphate. ATP + 1D-myo-Inositol 1,3,4,6-tetrakisphosphate <=> ADP + 1D-myo-Inositol 1,3,4,5,6-pentakisphosphate (R03478, EC 2.7.1.140). Catalysed by inositol-polyphosphate multikinase: IPMK (103916492).
3. 1D-myo-Inositol 1,3,4,5,6-pentakisphosphate <=> Phytic acid. Phytic acid + ADP <=> 1D-myo-Inositol 1,3,4,5,6-pentakisphosphate + ATP (R05202, EC 2.7.1.158). Catalysed by inositol-pentakisphosphate 2-kinase: IPPK (103921330).

Glycosaminoglycan biosynthesis, chondroitin sulfate backbone (module M00058, complete in this genome)
1. (Gal)2 (GlcA)1 (Xyl)1 (Ser)1 <=> (Gal)2 (GalNAc)1 (GlcA)1 (Xyl)1 (Ser)1. UDP-N-acetyl-D-galactosamine + G00157 <=> UDP + G00158 (R05929, EC 2.4.1.174). Catalysed by chondroitin sulfate N-acetylgalactosaminyltransferase 1/2: CSGALNACT2 (103924202), CSGALNACT1 (103925418).
2. (Gal)2 (GalNAc)1 (GlcA)1 (Xyl)1 (Ser)1 <=> (Gal)2 (GalNAc)1 (GlcA)2 (Xyl)1 (Ser)1. UDP-D-glucuronate + G00158 <=> UDP + G00159 (R05931, EC 2.4.1.226). Catalysed by chondroitin polymerizing factor: CHPF (103914890); chondroitin polymerizing factor 2: CHPF2 (103922134); chondroitin sulfate synthase: CHSY3 (103914580), CHSY1 (103914828).
3. (Gal)2 (GalNAc)1 (GlcA)2 (Xyl)1 (Ser)1 <=> (Gal)2 (GalNAc)2 (GlcA)2 (Xyl)1 (Ser)1. UDP-N-acetyl-D-galactosamine + G00159 <=> UDP + G00160 (R05932, EC 2.4.1.175). Catalysed by chondroitin polymerizing factor: CHPF; chondroitin sulfate synthase: CHSY3, CHSY1.

Glycosaminoglycan biosynthesis, heparan sulfate backbone (module M00059, complete in this genome)
1. (Gal)2 (GlcA)1 (Xyl)1 (Ser)1 <=> (Gal)2 (GlcA)1 (GlcNAc)1 (Xyl)1 (Ser)1. UDP-N-acetyl-D-glucosamine + G00157 <=> UDP + G00162 (R05930, EC 2.4.1.223). Catalysed by alpha-1,4-N-acetylglucosaminyltransferase EXTL3: EXTL3 (103913240).
2. (Gal)2 (GlcA)1 (GlcNAc)1 (Xyl)1 (Ser)1 <=> (Gal)2 (GlcA)2 (GlcNAc)1 (Xyl)1 (Ser)1. UDP-D-glucuronate + G00162 <=> UDP + G00163 (R05935, EC 2.4.1.225). Catalysed by glucuronyl/N-acetylglucosaminyl transferase EXT1: EXT1 (103914958); glucuronyl/N-acetylglucosaminyl transferase EXT2: EXT2 (103921685).
3. (Gal)2 (GlcA)2 (GlcNAc)1 (Xyl)1 (Ser)1 <=> (Gal)2 (GlcA)2 (GlcNAc)2 (Xyl)1 (Ser)1. UDP-N-acetyl-D-glucosamine + G00163 <=> UDP + G00164 (R05936, EC 2.4.1.224). Catalysed by alpha-1,4-N-acetylglucosaminyltransferase EXTL3: EXTL3.

Proline biosynthesis, glutamate => proline (module M00015, complete in this genome)
1. L-Glutamate <=> L-Glutamyl 5-phosphate. ATP + L-Glutamate <=> ADP + L-Glutamyl 5-phosphate (R00239, EC 2.7.2.11). Catalysed by delta-1-pyrroline-5-carboxylate synthetase: ALDH18A1 (103918618).
2. L-Glutamyl 5-phosphate <=> L-Glutamate 5-semialdehyde. L-Glutamate 5-semialdehyde + Orthophosphate + NADP+ <=> L-Glutamyl 5-phosphate + NADPH + H+ (R03313, EC 1.2.1.41). Catalysed by delta-1-pyrroline-5-carboxylate synthetase: ALDH18A1.
3. L-Glutamate 5-semialdehyde <=> (S)-1-Pyrroline-5-carboxylate. L-Glutamate 5-semialdehyde <=> (S)-1-Pyrroline-5-carboxylate + H2O (R03314). Non-enzymatic.
4. (S)-1-Pyrroline-5-carboxylate <=> L-Proline. Reaction R01251 (PYCR1, PYCR3), as in step 3 of module M00972.

Acylglycerol degradation (module M00098, complete in this genome)
1. Triacylglycerol <=> 1,2-Diacyl-sn-glycerol. Triacylglycerol + H2O <=> 1,2-Diacyl-sn-glycerol + Fatty acid (R02250, EC 3.1.1.3). Catalysed by bile salt-stimulated lipase: CEL (103915272); pancreatic triacylglycerol lipase: 103918559; pancreatic lipase-related protein 3: 103918560, 103918662; patatin-like phospholipase domain-containing protein 2: PNPLA2 (103916456), 103924466; hepatic triacylglycerol lipase: LIPC (103914881); endothelial lipase: LIPG (103919462).
2. 1,2-Diacyl-sn-glycerol <=> 1-Acylglycerol. 1,2-Diacyl-sn-glycerol + H2O <=> 1-Acylglycerol + Fatty acid (R02687, EC 3.1.1.3). Catalysed by bile salt-stimulated lipase: CEL; pancreatic triacylglycerol lipase: 103918559; pancreatic lipase-related protein 3: 103918560, 103918662; patatin-like phospholipase domain-containing protein 2: PNPLA2, 103924466; hepatic triacylglycerol lipase: LIPC; endothelial lipase: LIPG.
3. 1-Acylglycerol <=> Glycerol. 1-Acylglycerol + H2O <=> Glycerol + Fatty acid (R01351, EC 3.1.1.23). Catalysed by acylglycerol lipase: MGLL (103914398).

Propanoyl-CoA metabolism, propanoyl-CoA => succinyl-CoA (module M00741, complete in this genome)
1. Propanoyl-CoA <=> (S)-Methylmalonyl-CoA. ATP + Propanoyl-CoA + HCO3- <=> ADP + Orthophosphate + (S)-Methylmalonyl-CoA (R01859, EC 6.4.1.3). Catalysed by propionyl-CoA carboxylase alpha subunit: PCCA (103924783); propionyl-CoA carboxylase beta subunit: PCCB (103916926).
2. (S)-Methylmalonyl-CoA <=> (R)-Methylmalonyl-CoA. (R)-Methylmalonyl-CoA <=> (S)-Methylmalonyl-CoA (R02765, EC 5.1.99.1). Catalysed by methylmalonyl-CoA/ethylmalonyl-CoA epimerase: MCEE (103914872).
3. (R)-Methylmalonyl-CoA <=> Succinyl-CoA (R00833, EC 5.4.99.2). Catalysed by methylmalonyl-CoA mutase: MMUT (103913214).

Betaine biosynthesis, choline => betaine (module M00555, complete in this genome)
1. Choline <=> Betaine aldehyde. Choline + Acceptor <=> Betaine aldehyde + Reduced acceptor (R01025, EC 1.1.99.1). Catalysed by choline dehydrogenase: CHDH (103925488).
